One subsystem of Lactobacillus heilongjiangensis DSM 28069 (Tjmoutinho/Lactobacillus), a genome-scale metabolic model of Companilactobacillus heilongjiangensis: 9 reactions and 9 genes.
The model file names no subsystems; reactions are grouped by the subsystem or pathway that their identifiers have in BiGG, VMH, KEGG or MetaCyc, so a group may be only a fragment of its pathway.

1. sn-Glycero-3-phosphocholine glycerophosphohydrolase, EC 3.1.4.2, 3.1.4.46
   H2O + Glycerophosphocholine → H+ + Glycerol-3-phosphate + Choline  (cytosol)
   Genes: 1074467_._3_._peg_._303 or 1074467_._3_._peg_._967

2. sn-Glycerol-3-phosphate:oxygen 2-oxidoreductase, EC 1.1.3.21
   O2 + Glycerol-3-phosphate → H2O2 + Glycerone-phosphate  (cytosol)
   Genes: 1074467_._3_._peg_._281

3. Acyl-CoA:glycerone-phosphate O-acyltransferase, EC 2.3.1.42
   Glycerone-phosphate + Acyl-CoA ⇌ CoA + Acylglycerone phosphate  (cytosol)
   Genes: 1074467_._3_._peg_._1236

4. sn-Glycerol-3-phosphate:(acceptor) 2-oxidoreductase, EC 1.1.5.3, 1.1.99.5
   FAD + H+ + Glycerol-3-phosphate ⇌ Glycerone-phosphate + FADH2  (cytosol)
   Genes: 1074467_._3_._peg_._1835

5. sn-Glycero-3-phosphoethanolamine glycerophosphohydrolase, EC 3.1.4.2, 3.1.4.46
   H2O + Glycerophosphoethanolamine ⇌ H+ + Glycerol-3-phosphate + Aminoethanol  (cytosol)
   Genes: 1074467_._3_._peg_._303 or 1074467_._3_._peg_._967

6. CTP:sn-glycerol-3-phosphate cytidylyltransferase, EC 2.7.7.39
   CTP + Glycerol-3-phosphate → PPi + CDPglycerol  (cytosol)

7. ethanolamine ammonia-lyase (acetaldehyde-forming), EC 4.3.1.7
   Aminoethanol ⇌ NH3 + Acetaldehyde  (cytosol)
   Genes: 1074467_._3_._peg_._1351

8. ATP:choline phosphotransferase, EC 2.7.1.32
   ATP + Choline ⇌ ADP + H+ + Phosphocholine  (cytosol)
   Genes: 1074467_._3_._peg_._1597

9. CTP:ethanolamine-phosphate cytidylyltransferase, EC 2.7.7.14
   CTP + Phosphoethanolamine ⇌ PPi + CDPethanolamine  (cytosol)
   Genes: 1074467_._3_._peg_._1420 or 1074467_._3_._peg_._655

Genes: 1074467_._3_._peg_._1351, 1074467_._3_._peg_._281, 1074467_._3_._peg_._303, 1074467_._3_._peg_._967, 1074467_._3_._peg_._1420, 1074467_._3_._peg_._655, 1074467_._3_._peg_._1597, 1074467_._3_._peg_._1236, 1074467_._3_._peg_._1835

Subsystem: Glycerophospholipid metabolism